De Novo Triacylglycerol Biosynthesis TG(10:0/i-21:0/i-12:0) (SMP0159027)

Organism: Bos taurus
Category: Metabolite Pathway / Metabolic
Propagated by homology from SMP0032340

Summary
A triglyceride (TG, triacylglycerol, TAG, or triacylglyceride) is an ester derived from glycerol and three fatty acids. Triglycerides are the main constituents of body fat in humans and other animals, as well as vegetable fat. They are also present in the blood to enable the bidirectional transference of adipose fat and blood glucose from the liver, and are a major component of human skin oils. (Wikipedia) De novo biosynthesis of triglycerides is also known as the phosphatidic acid pathway, and it is mainly associated with the liver and adipose tissue. All membrane-localized enzymes are coloured dark green in the image. First, dihydroxyacetone phosphate (or glycerone phosphate) from glycolysis is used by the cytosolic enzyme glycerol-3-phosphate dehydrogenase [NAD(+)] to synthesize sn-glycerol 3-phosphate. Second, the mitochondrial outer membrane enzyme glycerol-3-phosphate acyltransferase esterifies an acyl-group to the sn-1 position of sn-glycerol 3-phosphate to form 1-acyl-sn-glycerol 3-phosphate (lysophosphatidic acid or LPA). The next three steps are localized to the endoplasmic reticulum membrane. The enzyme 1-acyl-sn-glycerol-3-phosphate acyltransferase converts LPA into phosphatidic acid (1,2-diacyl-sn-glycerol 3-phosphate) by esterifying an acyl-group to the sn-2 position of the glycerol backbone. Next, magnesium-dependent phosphatidate phosphatase catalyzes the conversion of phosphatidic acid into diacylglycerol. Last, the enzyme diacylglycerol O-acyltransferase synthesizes triacylglycerol from diacylglycerol and a fatty acyl-CoA.

Reactions among these elements
1. Dihydroxyacetone phosphate + NADH => Glycerol 3-phosphate + NAD; catalysed by Glycerol-3-phosphate dehydrogenase [NAD(+)], cytoplasmic (GPD1)
2. Decanoyl-CoA + Glycerol 3-phosphate => Coenzyme A + LysoPA(10:0/0:0); catalysed by Glycerol-3-phosphate acyltransferase (GNPAT), glycerol-3-phosphate acyltransferase
3. LysoPA(10:0/0:0) + Isoheneicosanoyl-CoA => Coenzyme A + PA(10:0/i-21:0); catalysed by 1-Acyl-sn-glycerol-3-phosphate acyltransferase (AGPAT1)
4. PA(10:0/i-21:0) + Water => DG(10:0/i-21:0/0:0) + Phosphate; catalysed by Phosphatidate phosphatase
5. DG(10:0/i-21:0/0:0) + Isododecanoyl-CoA => TG(10:0/i-21:0/i-12:0) + Coenzyme A; catalysed by Diacylglycerol O-acyltransferase

Proteins
Glycerol-3-phosphate dehydrogenase [NAD(+)], cytoplasmic (GPD1, Q5EA88)

Metabolites
Coenzyme A; Decanoyl-CoA; DG(10:0/i-21:0/0:0); Dihydroxyacetone phosphate; Glycerol 3-phosphate; Hydrogen Ion; Isododecanoyl-CoA; Isoheneicosanoyl-CoA; LysoPA(10:0/0:0); NAD; NADH; PA(10:0/i-21:0); Phosphate; TG(10:0/i-21:0/i-12:0); Water

References
PMID 16305752, PMID 16276094, PMID 11860120, PMID 19393038, PMID 11827942, PMID 12077321